MetaCyc:L-tryptophan biosynthesis in an organism or community that the file does not name
Subsystem of Model Exported from COBRA Toolbox (emilpaulitz/PCM), a genome-scale metabolic model of an organism or community that the file does not name. It holds 13 reactions and 10 genes.

reaction | equation | compartment | EC | gene rule | PMID
R00986_EXP_1: Chorismate pyruvate-lyase (amino-accepting) | Glutamine + Chorismate -> Pyruvate + Glutamate + H+, proton + Anthranilate | chloroplast | 4.1.3.27 | At3g55870 and ATws_4_2G28650 and ATws_4_5G56310 | -
R02340_REV_EXP_1: (1S,2R)-1-C-(indol-3-yl)glycerol 3-phosphate D-glyceraldehyde-3-phosphate-lyase (reversible) | 2 H+, proton + Glyceraldehyde 3-phosphate + Indole -> Indoleglycerol phosphate | chloroplast | 4.2.1.20 | ATws_4_3G49860 and ATws_4_4G34300 | -
R02340_EXP_1: (1S,2R)-1-C-(indol-3-yl)glycerol 3-phosphate D-glyceraldehyde-3-phosphate-lyase | Indoleglycerol phosphate -> 2 H+, proton + Glyceraldehyde 3-phosphate + Indole | chloroplast | 4.2.1.20 | ATws_4_3G49860 and ATws_4_4G34300 | -
R02340_REV_EXP_2: (1S,2R)-1-C-(indol-3-yl)glycerol 3-phosphate D-glyceraldehyde-3-phosphate-lyase (reversible) | 2 H+, proton + Glyceraldehyde 3-phosphate + Indole -> Indoleglycerol phosphate | chloroplast | 4.2.1.20 | ATws_4_3G49860 and ATws_4_5G53330 | -
R02340_EXP_2: (1S,2R)-1-C-(indol-3-yl)glycerol 3-phosphate D-glyceraldehyde-3-phosphate-lyase | Indoleglycerol phosphate -> 2 H+, proton + Glyceraldehyde 3-phosphate + Indole | chloroplast | 4.2.1.20 | ATws_4_3G49860 and ATws_4_5G53330 | -
R03509_EXP_1: N-(5-Phospho-beta-D-ribosyl)anthranilate ketol-isomerase | 3 H+, proton + N-(5-Phospho-D-ribosyl)anthranilate -> 1-(2-Carboxyphenylamino)-1-deoxy-D-ribulose 5-phosphate | chloroplast | 5.3.1.24 | ATws_4_1G36340 | -
R03508: 1-(2-Carboxyphenylamino)-1-deoxy-D-ribulose-5-phosphate carboxy-lyase(cyclizing) | 1-(2-Carboxyphenylamino)-1-deoxy-D-ribulose 5-phosphate -> H2O, water + Indoleglycerol phosphate + CO2, carbon dioxide | chloroplast | 4.1.1.48 | - | -
R03509_EXP_2: N-(5-Phospho-beta-D-ribosyl)anthranilate ketol-isomerase | 3 H+, proton + N-(5-Phospho-D-ribosyl)anthranilate -> 1-(2-Carboxyphenylamino)-1-deoxy-D-ribulose 5-phosphate | chloroplast | 5.3.1.24 | ATws_4_5G14340 | -
R00674_EXP_1: L-serine hydro-lyase (adding indole; L-tryptophan-forming) | Indole + Serine -> H2O, water + L-Tryptophan | chloroplast | 4.2.1.20 | ATws_4_3G49860 and ATws_4_4G34300 | -
R00674_EXP_2: L-serine hydro-lyase (adding indole; L-tryptophan-forming) | Indole + Serine -> H2O, water + L-Tryptophan | chloroplast | 4.2.1.20 | ATws_4_3G49860 and ATws_4_5G53330 | -
R01073_REV: N-(5-Phospho-D-ribosyl)anthranilate:pyrophosphate phosphoribosyl-transferase (reversible) | Anthranilate + 5-Phosphoribosyl 1-pyrophosphate -> Diphosphate, Pyrophosphate + N-(5-Phospho-D-ribosyl)anthranilate | chloroplast | 2.4.2.18 | ATws_4_5G25520 | -
R01073: N-(5-Phospho-D-ribosyl)anthranilate:pyrophosphate phosphoribosyl-transferase | Diphosphate, Pyrophosphate + N-(5-Phospho-D-ribosyl)anthranilate -> Anthranilate + 5-Phosphoribosyl 1-pyrophosphate | chloroplast | 2.4.2.18 | ATws_4_5G25520 | -
R00986_EXP_2: Chorismate pyruvate-lyase (amino-accepting) | Glutamine + Chorismate -> Pyruvate + Glutamate + H+, proton + Anthranilate | chloroplast | 4.1.3.27 | At5g05730 and ATws_4_2G28650 and ATws_4_5G56310 | -